One subsystem of AGORA 1.03 Fusobacterium necrophorum D12, a genome-scale metabolic model of Fusobacterium necrophorum D12: 141 reactions and 109 genes.

1. Demand for ATP, Cytosolic
   ATP + Water => ADP + proton + hydrogenphosphate  (cytosol)

2. DNA replication
   => DNA replication  (cytosol)
   Genes: 556263.3.peg.1109 or (556263.3.peg.1341 and 556263.3.peg.1467 and 556263.3.peg.1767) or (556263.3.peg.1403 and 556263.3.peg.71) or 556263.3.peg.1417 or (556263.3.peg.143 and 556263.3.peg.144) or (556263.3.peg.1471 and 556263.3.peg.859) or (556263.3.peg.1541 and 556263.3.peg.1542 and 556263.3.peg.824) or (556263.3.peg.1714 and 556263.3.peg.237) or 556263.3.peg.1838 or (556263.3.peg.357 and 556263.3.peg.358 and 556263.3.peg.363 and 556263.3.peg.364) or 556263.3.peg.698

3. Protein biosynthesis
   => Protein biosynthesis  (cytosol)
   Genes: 556263.3.peg.1280 and 556263.3.peg.1375 and 556263.3.peg.1522 and 556263.3.peg.1588 and 556263.3.peg.1629 and 556263.3.peg.1630 and 556263.3.peg.1645 and 556263.3.peg.1646 and 556263.3.peg.1647 and 556263.3.peg.1648 and 556263.3.peg.1649 and 556263.3.peg.1650 and 556263.3.peg.1651 and 556263.3.peg.1652 and 556263.3.peg.1653 and 556263.3.peg.1654 and 556263.3.peg.1655 and 556263.3.peg.1656 and 556263.3.peg.1657 and 556263.3.peg.1658 and 556263.3.peg.1659 and 556263.3.peg.1660 and 556263.3.peg.1661 and 556263.3.peg.1662 and 556263.3.peg.1663 and 556263.3.peg.1664 and 556263.3.peg.1665 and 556263.3.peg.167 and 556263.3.peg.1672 and 556263.3.peg.1673 and 556263.3.peg.1674 and 556263.3.peg.1675 and 556263.3.peg.1676 and 556263.3.peg.1703 and 556263.3.peg.1790 and 556263.3.peg.1792 and 556263.3.peg.1793 and 556263.3.peg.1851 and 556263.3.peg.1900 and 556263.3.peg.1901 and 556263.3.peg.2 and 556263.3.peg.2080 and 556263.3.peg.2094 and 556263.3.peg.213 and 556263.3.peg.214 and 556263.3.peg.23 and 556263.3.peg.231 and 556263.3.peg.234 and 556263.3.peg.252 and 556263.3.peg.256 and 556263.3.peg.257 and 556263.3.peg.258 and 556263.3.peg.279 and 556263.3.peg.318 and 556263.3.peg.366 and 556263.3.peg.367 and 556263.3.peg.414 and 556263.3.peg.427 and 556263.3.peg.428 and 556263.3.peg.43 and 556263.3.peg.551 and 556263.3.peg.621 and 556263.3.peg.623 and 556263.3.peg.721 and 556263.3.peg.73 and 556263.3.peg.74 and 556263.3.peg.75 and 556263.3.peg.767 and 556263.3.peg.768 and 556263.3.peg.857 and 556263.3.peg.880 and 556263.3.peg.882 and 556263.3.peg.889 and 556263.3.peg.892 and 556263.3.peg.925 and 556263.3.peg.946

4. RNA transcription
   => RNA transcription  (cytosol)
   Genes: (556263.3.peg.1401 and 556263.3.peg.1578 and 556263.3.peg.1715 and 556263.3.peg.259 and 556263.3.peg.260 and 556263.3.peg.29 and 556263.3.peg.694 and 556263.3.peg.757 and 556263.3.peg.771) or (556263.3.peg.1401 and 556263.3.peg.1578 and 556263.3.peg.259 and 556263.3.peg.260 and 556263.3.peg.29 and 556263.3.peg.694 and 556263.3.peg.697 and 556263.3.peg.757 and 556263.3.peg.771) or (556263.3.peg.1401 and 556263.3.peg.1578 and 556263.3.peg.259 and 556263.3.peg.260 and 556263.3.peg.29 and 556263.3.peg.694 and 556263.3.peg.757 and 556263.3.peg.771 and 556263.3.peg.992)

Boundary reactions, cytosol, leaves the system: 4-Hydroxy-benzyl alcohol; S-Adenosyl-4-methylthio-2-oxobutanoate; Biotin; cardiolipin (tetratetradecanoyl, n-C14:0); cardiolipin (tetrahexadecanoyl, n-C16:0); cardiolipin (tetraoctadecanoyl, n-C18:0); cardiolipin (14-methyl-pentadecanoyl, iso-C16); 5-Deoxyadenosine; L-homocysteine.

Boundary reactions, extracellular space, both ways: 1,5-Diaminopentane; meso-2,6-Diaminoheptanedioate; 4-Aminobutanoate; acetate; acetoacetate; acetaldehyde; N-acetyl-D-glucosamine; Adenosine; Adenosylcobalamin; L-alanine; L-alanyl-L-aspartate; L-alanyl-L-glutamine; L-alanyl-L-glutamate; L-alanylglycine; L-alanyl-L-histidine; L-alanyl-L-leucine; L-alanyl-L-threonine; Allantoin; L-argininium(1+); Arsenobetaine; L-asparagine; L-aspartate(1-); (R)-3-hydroxybutyrate; Biotin; butanol; butyrate; calcium(2+); Cob(I)alamin; Cob(II)alamin; Cadmium; L-cysteinylglycine; Citrate; Chloride; carbon dioxide; Co2+; chromate; cytosine; crotonobetaine; Cu2+; L-cysteine; Cytidine; 2-deoxyadenosine; Deoxycytidine; Deoxyguanosine; Deoxyinosine; 2-deoxy-D-ribose; Deoxyuridine; ethanol; Fe2+; Fe3+; Formate; D-Fructose; D-Galactose; galactitol; gamma-butyrobetaine; glycolaldehyde; D-glucose; L-glutamine; L-glutamate(1-); Glutarate; Glycine; Glycyl-L-asparagine; Glycyl-L-aspartate; glycine betaine; Glycerol; Gly-Cys; Glycyl-L-glutamine; Glycyl-L-glutamate; Glycylleucine; Glycyl-L-methionine; Glycylphenylalanine; Glycylproline; Glycyl-L-tyrosine; proton; Water; Hydrogen sulfide; Hexadecanoate (n-C16:0); Hg2+; L-histidine; Hypoxanthine; L-isoleucine; Indole; Inosine; potassium; (R)-lactate; L-leucine; L-lysinium(1+); Maltose; D-Methionine; L-methionine; L-methionyl-L-alanine; L-methionine-R-sulfoxide; L-Methionine Sulfoxide; magnesium; Mn2+; Sodium; Nicotinate; Ammonium; O2; octadecanoate (n-C18:0); Ornithine; Lead; L-phenylalanine; hydrogenphosphate; (R)-Pantothenate; propionate; L-proline; Putrescine; pyruvate; D-ribose; L-serine; sulfate; Spermidine; Succinate; Thiamin; L-threonine; Thymidine; L-tryptophan; tetradecanoate (n-C14:0); L-tyrosine; uracil; Urea; Uridine; L-valine; Zinc.

Boundary reactions, cytosol, both ways: Produced biomass; 5,6-Dimethylbenzimidazole; Sulfur.

Genes: 556263.3.peg.1109, 556263.3.peg.1341, 556263.3.peg.1467, 556263.3.peg.1767, 556263.3.peg.1403, 556263.3.peg.71, 556263.3.peg.1417, 556263.3.peg.143, 556263.3.peg.144, 556263.3.peg.1471, 556263.3.peg.859, 556263.3.peg.1541, 556263.3.peg.1542, 556263.3.peg.824, 556263.3.peg.1714, 556263.3.peg.237, 556263.3.peg.1838, 556263.3.peg.357, 556263.3.peg.358, 556263.3.peg.363, 556263.3.peg.364, 556263.3.peg.698, 556263.3.peg.1280, 556263.3.peg.1375, 556263.3.peg.1522, 556263.3.peg.1588, 556263.3.peg.1629, 556263.3.peg.1630, 556263.3.peg.1645, 556263.3.peg.1646, 556263.3.peg.1647, 556263.3.peg.1648, 556263.3.peg.1649, 556263.3.peg.1650, 556263.3.peg.1651, 556263.3.peg.1652, 556263.3.peg.1653, 556263.3.peg.1654, 556263.3.peg.1655, 556263.3.peg.1656, 556263.3.peg.1657, 556263.3.peg.1658, 556263.3.peg.1659, 556263.3.peg.1660, 556263.3.peg.1661, 556263.3.peg.1662, 556263.3.peg.1663, 556263.3.peg.1664, 556263.3.peg.1665, 556263.3.peg.167, 556263.3.peg.1672, 556263.3.peg.1673, 556263.3.peg.1674, 556263.3.peg.1675, 556263.3.peg.1676, 556263.3.peg.1703, 556263.3.peg.1790, 556263.3.peg.1792, 556263.3.peg.1793, 556263.3.peg.1851, 556263.3.peg.1900, 556263.3.peg.1901, 556263.3.peg.2, 556263.3.peg.2080, 556263.3.peg.2094, 556263.3.peg.213, 556263.3.peg.214, 556263.3.peg.23, 556263.3.peg.231, 556263.3.peg.234, 556263.3.peg.252, 556263.3.peg.256, 556263.3.peg.257, 556263.3.peg.258, 556263.3.peg.279, 556263.3.peg.318, 556263.3.peg.366, 556263.3.peg.367, 556263.3.peg.414, 556263.3.peg.427, 556263.3.peg.428, 556263.3.peg.43, 556263.3.peg.551, 556263.3.peg.621, 556263.3.peg.623, 556263.3.peg.721, 556263.3.peg.73, 556263.3.peg.74, 556263.3.peg.75, 556263.3.peg.767, 556263.3.peg.768, 556263.3.peg.857, 556263.3.peg.880, 556263.3.peg.882, 556263.3.peg.889, 556263.3.peg.892, 556263.3.peg.925, 556263.3.peg.946, 556263.3.peg.1401, 556263.3.peg.1578, 556263.3.peg.1715, 556263.3.peg.259, 556263.3.peg.260, 556263.3.peg.29, 556263.3.peg.694, 556263.3.peg.757, 556263.3.peg.771, 556263.3.peg.697, 556263.3.peg.992

Subsystem: Exchange/demand reaction